# C5-Branched dibasic acid metabolism - Neisseria meningitidis NZ-05/33 (serogroup B)
KEGG pathway nmz00660
Organism: Neisseria meningitidis NZ-05/33 (serogroup B) (Prokaryotes > Bacteria > Betaproteobacteria > Neisseria)
Genes are placed on KEGG's reference pathway by orthology. The organism may not use every step.
Class: Metabolism > Carbohydrate metabolism

## Isoleucine biosynthesis, pyruvate => 2-oxobutanoate (module M00535, partly present)
1. Pyruvate => (R)-2-Methylmalate. Reaction R07399. No gene is listed for this step.
2. (R)-2-Methylmalate <=> 2-Methylmaleate. (R)-2-Methylmalate <=> 2-Methylmaleate + H2O (R03896, EC 4.2.1.35). Catalysed by 3-isopropylmalate/(R)-2-methylmalate dehydratase large subunit: leuC (NMBNZ0533_1239); 3-isopropylmalate/(R)-2-methylmalate dehydratase small subunit: leuD (NMBNZ0533_1241).
3. 2-Methylmaleate <=> D-erythro-3-Methylmalate. 2-Methylmaleate + H2O <=> D-erythro-3-Methylmalate (R03898, EC 4.2.1.35). Catalysed by 3-isopropylmalate/(R)-2-methylmalate dehydratase large subunit: leuC; 3-isopropylmalate/(R)-2-methylmalate dehydratase small subunit: leuD.
4. D-erythro-3-Methylmalate <=> 2-Oxobutanoate. 2-Oxobutanoate + CO2 + NADH + H+ <=> D-erythro-3-Methylmalate + NAD+ (R00994, EC 1.1.1.85). Catalysed by 3-isopropylmalate dehydrogenase: leuB (NMBNZ0533_1244).

## Further reactions
- Pyruvate => (S)-2-Acetolactate. (S)-2-Acetolactate + CO2 <=> 2 Pyruvate (R00226, EC 2.2.1.6). Catalysed by acetolactate synthase I/II/III large subunit: ilvB (NMBNZ0533_1550); acetolactate synthase I/III small subunit: ilvN (NMBNZ0533_1549).
- Itaconate <=> Itaconyl-CoA. ATP + Itaconate + CoA <=> ADP + Orthophosphate + Itaconyl-CoA (R02404, EC 6.2.1.5). Catalysed by succinyl-CoA synthetase alpha subunit: sucD (NMBNZ0533_1009); succinyl-CoA synthetase beta subunit: sucC (NMBNZ0533_1008).
